Biosynthesis of cofactors - Mycolicibacterium phlei (part 1 of 2)
KEGG pathway mphl01240
Organism: Mycolicibacterium phlei (Prokaryotes > Bacteria > Actinomycetota > Mycolicibacterium)
The steps and any description are KEGG's general ones. This genome's genes are matched to them by orthology.
Only part of this genome's gene assignments is listed here.
Class: Pathway map

Cobalamin biosynthesis, cobyrinate a,c-diamide => cobalamin (module M00122, complete in this genome)
Step 1: Cob(II)yrinate a,c diamide => Adenosyl cobyrinate a,c diamide. 2 ATP + 2 Cob(II)yrinate a,c diamide + [Reduced NADPH---hemoprotein reductase] <=> 2 Triphosphate + 2 Adenosyl cobyrinate a,c diamide + [Oxidized NADPH---hemoprotein reductase] (R12184, EC 2.5.1.17). Catalysed by cob(I)alamin adenosyltransferase: cobO (MPHLCCUG_03210).
Step 2: Adenosyl cobyrinate a,c diamide => Adenosyl cobyrinate hexaamide. Adenosyl cobyrinate a,c diamide + 4 L-Glutamine + 4 ATP + 4 H2O <=> Adenosyl cobyrinate hexaamide + 4 L-Glutamate + 4 Orthophosphate + 4 ADP (R05225, EC 6.3.5.10). Catalysed by adenosylcobyric acid synthase: cobQ_2 (MPHLCCUG_02214).
Step 3: Adenosyl cobyrinate hexaamide => Adenosyl cobinamide. ATP + Adenosyl cobyrinate hexaamide + (R)-1-Aminopropan-2-ol <=> ADP + Orthophosphate + Adenosyl cobinamide (R07302, EC 6.3.1.10). Catalysed by adenosylcobinamide-phosphate synthase: cbiB (MPHLCCUG_03378).
Step 4: Adenosyl cobinamide => Adenosyl cobinamide phosphate. Adenosyl cobinamide + ATP <=> Adenosyl cobinamide phosphate + ADP (R05221, EC 2.7.1.156). Catalysed by adenosylcobinamide kinase / adenosylcobinamide-phosphate guanylyltransferase: cobU (MPHLCCUG_03338). Alternatively: Adenosyl cobinamide + GTP <=> Adenosyl cobinamide phosphate + GDP (R06558, EC 2.7.1.156). Catalysed by adenosylcobinamide kinase / adenosylcobinamide-phosphate guanylyltransferase: cobU.
* Alternative to steps 3-4: Adenosyl cobyrinate hexaamide => Adenosyl cobinamide phosphate. Adenosyl cobyrinate hexaamide + D-1-Aminopropan-2-ol O-phosphate + ATP <=> Adenosyl cobinamide phosphate + ADP + Orthophosphate (R06529, EC 6.3.1.10). Catalysed by adenosylcobinamide-phosphate synthase: cbiB.
Step 5: Adenosyl cobinamide phosphate => Adenosine-GDP-cobinamide. Adenosyl cobinamide phosphate + GTP <=> Adenosine-GDP-cobinamide + Diphosphate (R05222, EC 2.7.7.62). Catalysed by adenosylcobinamide kinase / adenosylcobinamide-phosphate guanylyltransferase: cobU.
Step 6: New starting compound: Dimethylbenzimidazole => N1-(5-Phospho-alpha-D-ribosyl)-5,6-dimethylbenzimidazole. Nicotinate D-ribonucleotide + Dimethylbenzimidazole <=> Nicotinate + N1-(5-Phospho-alpha-D-ribosyl)-5,6-dimethylbenzimidazole + H+ (R04148, EC 2.4.2.21). Catalysed by nicotinate-nucleotide--dimethylbenzimidazole phosphoribosyltransferase: cobT (MPHLCCUG_03339).
Step 7: N1-(5-Phospho-alpha-D-ribosyl)-5,6-dimethylbenzimidazole => alpha-Ribazole. N1-(5-Phospho-alpha-D-ribosyl)-5,6-dimethylbenzimidazole + H2O <=> alpha-Ribazole + Orthophosphate (R04594, EC 3.1.3.73). Catalysed by ribonuclease H / adenosylcobalamin/alpha-ribazole phosphatase: pspA_6 (MPHLCCUG_03371).
Step 8: Adenosine-GDP-cobinamide + alpha-Ribazole => Cobamide coenzyme. Cobamide coenzyme + GMP <=> Adenosine-GDP-cobinamide + alpha-Ribazole (R05223, EC 2.7.8.26). Catalysed by adenosylcobinamide-GDP ribazoletransferase: cobS (MPHLCCUG_03340).

Heme biosynthesis, bacteria, glutamyl-tRNA => coproporphyrin III => heme (module M00926, complete in this genome)
Step 1: L-Glutamyl-tRNA(Glu) => (S)-4-Amino-5-oxopentanoate. L-Glutamyl-tRNA(Glu) + NADPH + H+ <=> (S)-4-Amino-5-oxopentanoate + tRNA(Glu) + NADP+ (R04109, EC 1.2.1.70). Catalysed by glutamyl-tRNA reductase: hemA (MPHLCCUG_04495).
Step 2: (S)-4-Amino-5-oxopentanoate => 5-Aminolevulinate. 5-Aminolevulinate <=> (S)-4-Amino-5-oxopentanoate (R02272, EC 5.4.3.8). Catalysed by glutamate-1-semialdehyde 2,1-aminomutase: hemL2 (MPHLCCUG_04475).
Step 3: 5-Aminolevulinate => Porphobilinogen. 2 5-Aminolevulinate <=> Porphobilinogen + 2 H2O (R00036, EC 4.2.1.24). Catalysed by porphobilinogen synthase: hemB (MPHLCCUG_04492).
Step 4: Porphobilinogen => Hydroxymethylbilane. 4 Porphobilinogen + H2O <=> Hydroxymethylbilane + 4 Ammonia (R00084, EC 2.5.1.61). Catalysed by hydroxymethylbilane synthase: hemC (MPHLCCUG_04494).
Step 5: Hydroxymethylbilane => Uroporphyrinogen III. Hydroxymethylbilane <=> Uroporphyrinogen III + H2O (R03165, EC 4.2.1.75). Catalysed by uroporphyrinogen III methyltransferase / synthase: nasF (MPHLCCUG_04493).
Step 6: Uroporphyrinogen III => Coproporphyrinogen III. Uroporphyrinogen III <=> Coproporphyrinogen III + 4 CO2 (R03197, EC 4.1.1.37). Catalysed by uroporphyrinogen decarboxylase: hemE (MPHLCCUG_03082).
Step 7: Coproporphyrinogen III => Coproporphyrin III. Coproporphyrinogen III + 3 Oxygen <=> Coproporphyrin III + 3 Hydrogen peroxide (R04178, EC 1.3.3.15). Catalysed by protoporphyrinogen/coproporphyrinogen III oxidase: hemY (MPHLCCUG_03081).
Step 8: Coproporphyrin III => Fe-coproporphyrin III. Fe-coproporphyrin III + 2 H+ <=> Coproporphyrin III + Fe2+ (R11329, EC 4.99.1.9). Catalysed by protoporphyrin/coproporphyrin ferrochelatase: hemH (MPHLCCUG_02861).
Step 9: Fe-coproporphyrin III => Heme. Fe-coproporphyrin III + 2 Hydrogen peroxide <=> Heme + 2 CO2 + 4 H2O (R11522, EC 1.3.98.5). Catalysed by hydrogen peroxide-dependent heme synthase: cld (MPHLCCUG_03080).

Siroheme biosynthesis, glutamyl-tRNA => siroheme (module M00846, complete in this genome)
Step 1: L-Glutamyl-tRNA(Glu) => (S)-4-Amino-5-oxopentanoate. Reaction R04109 (hemA), as in step 1 of module M00926.
Step 2: (S)-4-Amino-5-oxopentanoate => 5-Aminolevulinate. Reaction R02272 (hemL2), as in step 2 of module M00926.
Step 3: 5-Aminolevulinate => Porphobilinogen. Reaction R00036 (hemB), as in step 3 of module M00926.
Step 4: Porphobilinogen => Hydroxymethylbilane. Reaction R00084 (hemC), as in step 4 of module M00926.
Step 5: Hydroxymethylbilane => Uroporphyrinogen III. Reaction R03165 (nasF), as in step 5 of module M00926.
Step 6: Uroporphyrinogen III => Precorrin 2. 2 S-Adenosyl-L-methionine + Uroporphyrinogen III <=> 2 S-Adenosyl-L-homocysteine + Precorrin 2 (R03194, EC 2.1.1.107). Catalysed by uroporphyrin-III C-methyltransferase / precorrin-2 dehydrogenase / sirohydrochlorin ferrochelatase: cysG_2 (MPHLCCUG_03208); uroporphyrinogen III methyltransferase / synthase: nasF.
Step 7: Precorrin 2 => Sirohydrochlorin. Precorrin 2 + NAD+ <=> Sirohydrochlorin + NADH + H+ (R03947, EC 1.3.1.76). Catalysed by uroporphyrin-III C-methyltransferase / precorrin-2 dehydrogenase / sirohydrochlorin ferrochelatase: cysG_2.
Step 8: Sirohydrochlorin => Siroheme. Siroheme + 2 H+ <=> Fe2+ + Sirohydrochlorin (R02864, EC 4.99.1.4). Catalysed by uroporphyrin-III C-methyltransferase / precorrin-2 dehydrogenase / sirohydrochlorin ferrochelatase: cysG_2.

Tetrahydrofolate biosynthesis, GTP => THF (module M00126, complete in this genome)
Step 1: GTP => Formamidopyrimidine nucleoside triphosphate. GTP + H2O <=> Formamidopyrimidine nucleoside triphosphate (R00428, EC 3.5.4.16). Catalysed by GTP cyclohydrolase IA: folE_1 (MPHLCCUG_00439), folE_2 (MPHLCCUG_03222).
Step 2: Formamidopyrimidine nucleoside triphosphate => 2,5-Diaminopyrimidine nucleoside triphosphate. Formamidopyrimidine nucleoside triphosphate + H2O <=> 2,5-Diaminopyrimidine nucleoside triphosphate + Formate (R05046, EC 3.5.4.16). Catalysed by GTP cyclohydrolase IA: folE_1, folE_2.
Step 3: 2,5-Diaminopyrimidine nucleoside triphosphate <=> 2,5-Diamino-6-(5'-triphosphoryl-3',4'-trihydroxy-2'-oxopentyl)-amino-4-oxopyrimidine (R05048, EC 3.5.4.16). Catalysed by GTP cyclohydrolase IA: folE_1, folE_2.
Step 4: 2,5-Diamino-6-(5'-triphosphoryl-3',4'-trihydroxy-2'-oxopentyl)-amino-4-oxopyrimidine => 7,8-Dihydroneopterin 3'-triphosphate. 7,8-Dihydroneopterin 3'-triphosphate + H2O <=> 2,5-Diamino-6-(5'-triphosphoryl-3',4'-trihydroxy-2'-oxopentyl)-amino-4-oxopyrimidine (R04639, EC 3.5.4.16). Catalysed by GTP cyclohydrolase IA: folE_1, folE_2.
Step 5: 7,8-Dihydroneopterin 3'-triphosphate => Dihydroneopterin phosphate. Reaction R04638.
Step 6: Dihydroneopterin phosphate => 7,8-Dihydroneopterin. Reaction R04621.
* Alternative to steps 5-6: 7,8-Dihydroneopterin 3'-triphosphate => 7,8-Dihydroneopterin. 7,8-Dihydroneopterin 3'-triphosphate + 3 H2O <=> 7,8-Dihydroneopterin + 3 Orthophosphate (R04620, EC 3.1.3.1). Catalysed by alkaline phosphatase: phoA (MPHLCCUG_03847).
Step 7: 7,8-Dihydroneopterin => 6-(Hydroxymethyl)-7,8-dihydropterin. 7,8-Dihydroneopterin <=> Glycolaldehyde + 6-(Hydroxymethyl)-7,8-dihydropterin (R03504, EC 4.1.2.25). Catalysed by 7,8-dihydroneopterin aldolase/epimerase/oxygenase: folB (MPHLCCUG_00441).
Step 8: 6-(Hydroxymethyl)-7,8-dihydropterin => 6-Hydroxymethyl-7,8-dihydropterin diphosphate. ATP + 6-(Hydroxymethyl)-7,8-dihydropterin <=> AMP + 6-Hydroxymethyl-7,8-dihydropterin diphosphate (R03503, EC 2.7.6.3). Catalysed by 2-amino-4-hydroxy-6-hydroxymethyldihydropteridine diphosphokinase: sulD (MPHLCCUG_00442).
Step 9: From the product of step 7: 6-(Hydroxymethyl)-7,8-dihydropterin => Dihydropteroate. 6-(Hydroxymethyl)-7,8-dihydropterin + 4-Aminobenzoate <=> Dihydropteroate + H2O (R03066, EC 2.5.1.15). Catalysed by dihydropteroate synthase: folP1 (MPHLCCUG_00440).
Step 10: From the product of step 8: 6-Hydroxymethyl-7,8-dihydropterin diphosphate => Dihydropteroate. 6-Hydroxymethyl-7,8-dihydropterin diphosphate + 4-Aminobenzoate <=> Diphosphate + Dihydropteroate (R03067, EC 2.5.1.15). Catalysed by dihydropteroate synthase: folP1.
Step 11: Dihydropteroate => Dihydrofolate. ATP + Dihydropteroate + L-Glutamate <=> ADP + Orthophosphate + Dihydrofolate (R02237, EC 6.3.2.12, 6.3.2.17). Catalysed by dihydrofolate synthase / folylpolyglutamate synthase: fgs (MPHLCCUG_03601).
Step 12: Dihydrofolate <=> Tetrahydrofolate. Tetrahydrofolate + NAD+ <=> Dihydrofolate + NADH + H+ (R00936, EC 1.5.1.3). Catalysed by dihydrofolate reductase: folA_1 (MPHLCCUG_03166). Alternatively: Tetrahydrofolate + NADP+ <=> Dihydrofolate + NADPH + H+ (R00939, EC 1.5.1.3). Catalysed by dihydrofolate reductase: folA_1.

Pyrimidine ribonucleotide biosynthesis, UMP => UDP/UTP,CDP/CTP (module M00052, complete in this genome)
Step 1: UMP <=> UDP. ATP + UMP <=> ADP + UDP (R00158, EC 2.7.4.22). Catalysed by uridylate kinase: pyrH (MPHLCCUG_02171).
Step 2: UDP <=> UTP. ATP + UDP <=> ADP + UTP (R00156, EC 2.7.4.6). Catalysed by nucleoside-diphosphate kinase: ndkA (MPHLCCUG_03596).
Step 3: UTP => CTP. ATP + UTP + Ammonia <=> ADP + Orthophosphate + CTP (R00571, EC 6.3.4.2). Catalysed by CTP synthase: pyrG (MPHLCCUG_02277). Alternatively: ATP + UTP + L-Glutamine + H2O <=> ADP + Orthophosphate + CTP + L-Glutamate (R00573, EC 6.3.4.2). Catalysed by CTP synthase: pyrG.
Step 4: CTP <=> CDP. ATP + CDP <=> ADP + CTP (R00570, EC 2.7.4.6). Catalysed by nucleoside-diphosphate kinase: ndkA.

NAD biosynthesis, aspartate => quinolinate => NAD (module M00115, complete in this genome)
Step 1: L-Aspartate => Iminoaspartate. L-Aspartate + Oxygen <=> Iminoaspartate + Hydrogen peroxide (R00481, EC 1.4.3.16). Catalysed by L-aspartate oxidase: nadB_1 (MPHLCCUG_02816).
Step 2: Iminoaspartate => Quinolinate. Quinolinate + 2 H2O + Orthophosphate <=> Iminoaspartate + Glycerone phosphate (R04292, EC 2.5.1.72). Catalysed by quinolinate synthase: nadA (MPHLCCUG_02817).
Step 3: Quinolinate => Nicotinate D-ribonucleotide. Nicotinate D-ribonucleotide + Diphosphate + CO2 <=> Quinolinate + 5-Phospho-alpha-D-ribose 1-diphosphate (R03348, EC 2.4.2.19). Catalysed by nicotinate-nucleotide pyrophosphorylase (carboxylating): nadC (MPHLCCUG_02815).
Step 4: Nicotinate D-ribonucleotide => Deamino-NAD+. ATP + Nicotinate D-ribonucleotide <=> Diphosphate + Deamino-NAD+ (R03005, EC 2.7.7.18). Catalysed by nicotinate-nucleotide adenylyltransferase: nadD (MPHLCCUG_03567).
Step 5: Deamino-NAD+ => NAD+. ATP + Deamino-NAD+ + L-Glutamine + H2O <=> AMP + Diphosphate + NAD+ + L-Glutamate (R00257, EC 6.3.5.1). Catalysed by NAD+ synthase (glutamine-hydrolysing): nadE (MPHLCCUG_03588).

Coenzyme A biosynthesis, pantothenate => CoA (module M00120, complete in this genome)
Step 1: Pantothenate => D-4'-Phosphopantothenate. ATP + Pantothenate <=> ADP + D-4'-Phosphopantothenate (R03018, EC 2.7.1.33). Catalysed by type I pantothenate kinase: coaA_1 (MPHLCCUG_04248); type III pantothenate kinase: coaX (MPHLCCUG_00448).
Step 2: D-4'-Phosphopantothenate => (R)-4'-Phosphopantothenoyl-L-cysteine. CTP + D-4'-Phosphopantothenate + L-Cysteine <=> CMP + Diphosphate + (R)-4'-Phosphopantothenoyl-L-cysteine (R04231, EC 6.3.2.5). Catalysed by phosphopantothenoylcysteine decarboxylase / phosphopantothenate---cysteine ligase: coaBC (MPHLCCUG_02934).
Step 3: (R)-4'-Phosphopantothenoyl-L-cysteine => Pantetheine 4'-phosphate. (R)-4'-Phosphopantothenoyl-L-cysteine <=> Pantetheine 4'-phosphate + CO2 (R03269, EC 4.1.1.36). Catalysed by phosphopantothenoylcysteine decarboxylase / phosphopantothenate---cysteine ligase: coaBC.
Step 4: Pantetheine 4'-phosphate => Dephospho-CoA. ATP + Pantetheine 4'-phosphate <=> Diphosphate + Dephospho-CoA (R03035, EC 2.7.7.3). Catalysed by pantetheine-phosphate adenylyltransferase: coaD (MPHLCCUG_02086).
Step 5: Dephospho-CoA => CoA. ATP + Dephospho-CoA <=> ADP + CoA (R00130, EC 2.7.1.24). Catalysed by dephospho-CoA kinase: coaE (MPHLCCUG_02753).

Biotin biosynthesis, pimeloyl-ACP/CoA => biotin (module M00123, complete in this genome)
Step 1: Pimeloyl-[acyl-carrier protein] => 8-Amino-7-oxononanoate. Pimeloyl-[acyl-carrier protein] + L-Alanine <=> 8-Amino-7-oxononanoate + Acyl-carrier protein + CO2 (R10124, EC 2.3.1.47). Catalysed by 8-amino-7-oxononanoate synthase: bioF1 (MPHLCCUG_02828).
Step 2: New starting compound: Pimeloyl-CoA => 8-Amino-7-oxononanoate. Pimeloyl-CoA + L-Alanine <=> 8-Amino-7-oxononanoate + CoA + CO2 (R03210, EC 2.3.1.47). Catalysed by 8-amino-7-oxononanoate synthase: bioF1.
Step 3: 8-Amino-7-oxononanoate => 7,8-Diaminononanoate. S-Adenosyl-L-methionine + 8-Amino-7-oxononanoate <=> S-Adenosyl-4-methylthio-2-oxobutanoate + 7,8-Diaminononanoate (R03231, EC 2.6.1.62). Catalysed by adenosylmethionine---8-amino-7-oxononanoate aminotransferase: bioA_1 (MPHLCCUG_02829).
Step 4: 7,8-Diaminononanoate => Dethiobiotin. ATP + 7,8-Diaminononanoate + CO2 <=> ADP + Orthophosphate + Dethiobiotin (R03182, EC 6.3.3.3). Catalysed by dethiobiotin synthetase: bioD (MPHLCCUG_02827).
Step 5: Dethiobiotin => Biotin. Dethiobiotin + Sulfur donor + 2 S-Adenosyl-L-methionine + 2 e- + 2 H+ <=> Biotin + 2 L-Methionine + 2 5'-Deoxyadenosine (R01078, EC 2.8.1.6). Catalysed by biotin synthase: bioB (MPHLCCUG_02822).

Thiamine biosynthesis, archaea, AIR (+ NAD+) => TMP/TPP (module M00896, complete in this genome)
Step 1: Glycine + NAD+ => ADP-5-ethyl-4-methylthiazole-2-carboxylate. NAD+ + Glycine + Hydrogen sulfide <=> Nicotinamide + ADP-5-ethyl-4-methylthiazole-2-carboxylate + 3 H2O (R12026, EC 2.4.2.59). Catalysed by sulfide-dependent adenosine diphosphate thiazole synthase: ksdD_3 (MPHLCCUG_05062).
Step 2: ADP-5-ethyl-4-methylthiazole-2-carboxylate => 2-(2-Carboxy-4-methylthiazol-5-yl)ethyl phosphate. Reaction R10711.
Step 3: New starting compound: Aminoimidazole ribotide => 4-Amino-2-methyl-5-(phosphooxymethyl)pyrimidine. Aminoimidazole ribotide + S-Adenosyl-L-methionine <=> 4-Amino-2-methyl-5-(phosphooxymethyl)pyrimidine + 5'-Deoxyadenosine + L-Methionine + Formate + CO (R03472, EC 4.1.99.17). Catalysed by phosphomethylpyrimidine synthase: thiC (MPHLCCUG_04614).
Step 4: 4-Amino-2-methyl-5-(phosphooxymethyl)pyrimidine => 4-Amino-5-hydroxymethyl-2-methylpyrimidine diphosphate. ATP + 4-Amino-2-methyl-5-(phosphooxymethyl)pyrimidine <=> ADP + 4-Amino-5-hydroxymethyl-2-methylpyrimidine diphosphate (R04509, EC 2.7.4.7). Catalysed by hydroxymethylpyrimidine/phosphomethylpyrimidine kinase: thiD (MPHLCCUG_04615).
Step 5: 4-Amino-5-hydroxymethyl-2-methylpyrimidine diphosphate + 2-(2-Carboxy-4-methylthiazol-5-yl)ethyl phosphate => Thiamin monophosphate. 4-Amino-5-hydroxymethyl-2-methylpyrimidine diphosphate + 2-(2-Carboxy-4-methylthiazol-5-yl)ethyl phosphate <=> Thiamin monophosphate + Diphosphate + CO2 (R10712, EC 2.5.1.3). Catalysed by thiamine-phosphate pyrophosphorylase: thiE (MPHLCCUG_04637).
Step 6: Thiamin monophosphate => Thiamin diphosphate. ATP + Thiamin monophosphate <=> ADP + Thiamin diphosphate (R00617, EC 2.7.4.16). Catalysed by thiamine-monophosphate kinase: thiL_2 (MPHLCCUG_02070).

Adenine ribonucleotide biosynthesis, IMP => ADP,ATP (module M00049, complete in this genome)
Step 1: IMP => N6-(1,2-Dicarboxyethyl)-AMP. GTP + IMP + L-Aspartate <=> GDP + Orthophosphate + N6-(1,2-Dicarboxyethyl)-AMP (R01135, EC 6.3.4.4). Catalysed by adenylosuccinate synthase: purA (MPHLCCUG_04664).
Step 2: N6-(1,2-Dicarboxyethyl)-AMP => AMP. N6-(1,2-Dicarboxyethyl)-AMP <=> Fumarate + AMP (R01083, EC 4.3.2.2). Catalysed by adenylosuccinate lyase: purB (MPHLCCUG_00671).
Step 3: AMP => ADP. ATP + AMP <=> 2 ADP (R00127, EC 2.7.4.3). Catalysed by adenylate kinase: adk (MPHLCCUG_01352).
Step 4: ADP => ATP. ATP + NDP <=> ADP + Nucleoside triphosphate (R00331, EC 2.7.4.6). Catalysed by nucleoside-diphosphate kinase: ndkA.

Pantothenate biosynthesis, valine/L-aspartate => pantothenate (module M00119, complete in this genome)
Step 1: L-Valine <=> 3-Methyl-2-oxobutanoic acid. L-Valine + 2-Oxoglutarate <=> 3-Methyl-2-oxobutanoic acid + L-Glutamate (R01214, EC 2.6.1.42). Catalysed by branched-chain amino acid aminotransferase: ilvE (MPHLCCUG_03341).
Step 2: 3-Methyl-2-oxobutanoic acid => 2-Dehydropantoate. 5,10-Methylenetetrahydrofolate + 3-Methyl-2-oxobutanoic acid + H2O <=> Tetrahydrofolate + 2-Dehydropantoate (R01226, EC 2.1.2.11). Catalysed by 3-methyl-2-oxobutanoate hydroxymethyltransferase: panB (MPHLCCUG_03363).
Step 3: 2-Dehydropantoate => (R)-Pantoate. Reaction R02472.
Step 4: New starting compound: L-Aspartate => beta-Alanine. L-Aspartate <=> beta-Alanine + CO2 (R00489, EC 4.1.1.11). Catalysed by aspartate 1-decarboxylase: panD (MPHLCCUG_00447).
Step 5: (R)-Pantoate + beta-Alanine => Pantothenate. ATP + (R)-Pantoate + beta-Alanine <=> AMP + Diphosphate + Pantothenate (R02473, EC 6.3.2.1). Catalysed by pantoate--beta-alanine ligase: panC (MPHLCCUG_00446).

Lipoic acid biosynthesis, plants and bacteria, octanoyl-ACP => dihydrolipoyl-E2/H (module M00881, complete in this genome)
Step 1: Octanoyl-[acp] => [Lipoyl-carrier protein E2]-N6-octanoyl-L-lysine. Octanoyl-[acp] + Lipoyl-carrier protein E2 <=> [Lipoyl-carrier protein E2]-N6-octanoyl-L-lysine + Acyl-carrier protein (R12427, EC 2.3.1.181). Catalysed by lipoyl(octanoyl) transferase: lipB (MPHLCCUG_03348).
Step 2: [Lipoyl-carrier protein E2]-N6-octanoyl-L-lysine => Enzyme N6-(dihydrolipoyl)lysine. [Lipoyl-carrier protein E2]-N6-octanoyl-L-lysine + [Fe-S] cluster scaffold protein carrying a [4Fe-4S]2+ cluster + 2 S-Adenosyl-L-methionine + 2 Reduced [2Fe-2S] ferredoxin + 8 H+ <=> Enzyme N6-(dihydrolipoyl)lysine + [Fe-S] cluster scaffold protein + 2 Hydrogen sulfide + 4 Fe2+ + 2 L-Methionine + 2 5'-Deoxyadenosine + 2 Oxidized [2Fe-2S] ferredoxin (R12423, EC 2.8.1.8). Catalysed by lipoyl synthase: lipA (MPHLCCUG_03349).
Step 3: From the substrate of step 1: Octanoyl-[acp] => [Glycine cleavage system H]-N6-octanoyl-L-lysine. Octanoyl-[acp] + Glycine cleavage system H <=> [Glycine cleavage system H]-N6-octanoyl-L-lysine + Acyl-carrier protein (R12428, EC 2.3.1.181). Catalysed by lipoyl(octanoyl) transferase: lipB.
Step 4: [Glycine cleavage system H]-N6-octanoyl-L-lysine => Dihydrolipoylprotein. [Glycine cleavage system H]-N6-octanoyl-L-lysine + [Fe-S] cluster scaffold protein carrying a [4Fe-4S]2+ cluster + 2 S-Adenosyl-L-methionine + 2 Reduced [2Fe-2S] ferredoxin + 8 H+ <=> Dihydrolipoylprotein + [Fe-S] cluster scaffold protein + 2 Hydrogen sulfide + 4 Fe2+ + 2 L-Methionine + 2 5'-Deoxyadenosine + 2 Oxidized [2Fe-2S] ferredoxin (R12424, EC 2.8.1.8). Catalysed by lipoyl synthase: lipA.

Cobalamin biosynthesis, aerobic, uroporphyrinogen III => precorrin 2 => cobyrinate a,c-diamide (module M00925, partly present)
Step 1: Uroporphyrinogen III => Precorrin 2. Reaction R03194 (cysG_2, nasF), as in step 6 of module M00846.
Step 2: Precorrin 2 => Precorrin 3A. S-Adenosyl-L-methionine + Precorrin 2 <=> S-Adenosyl-L-homocysteine + Precorrin 3A + H+ (R03948, EC 2.1.1.130). Catalysed by precorrin-2 C20-methyltransferase / precorrin-3B C17-methyltransferase: cobI (MPHLCCUG_02699).
Step 3: Precorrin 3A => Precorrin 3B. Reaction R05217.
Step 4: Precorrin 3B => Precorrin 4. S-Adenosyl-L-methionine + Precorrin 3B <=> S-Adenosyl-L-homocysteine + Precorrin 4 (R05180, EC 2.1.1.131). Catalysed by precorrin-2 C20-methyltransferase / precorrin-3B C17-methyltransferase: cobI.
Step 5: Precorrin 4 => Precorrin 5. S-Adenosyl-L-methionine + Precorrin 4 <=> S-Adenosyl-L-homocysteine + Precorrin 5 (R05181, EC 2.1.1.133). Catalysed by precorrin-4/cobalt-precorrin-4 C11-methyltransferase: cobM (MPHLCCUG_02702).
Step 6: Precorrin 5 => Precorrin 6X. Precorrin 6X + Acetate + S-Adenosyl-L-homocysteine <=> Precorrin 5 + S-Adenosyl-L-methionine + H2O (R05219, EC 2.1.1.152). Catalysed by precorrin-6A synthase: cysG_1 (MPHLCCUG_00906).
Step 7: Precorrin 6X => Precorrin 6Y. Precorrin 6Y + NADP+ <=> Precorrin 6X + NADPH + H+ (R05150, EC 1.3.1.54). Catalysed by precorrin-6A/cobalt-precorrin-6A reductase: cobK (MPHLCCUG_02701).
Step 8: Precorrin 6Y => Precorrin 8X. 2 S-Adenosyl-L-methionine + Precorrin 6Y <=> 2 S-Adenosyl-L-homocysteine + Precorrin 8X + CO2 (R05149, EC 2.1.1.132). Catalysed by precorrin-6B C5,15-methyltransferase / cobalt-precorrin-6B C5,C15-methyltransferase: cobL (MPHLCCUG_02703).
Step 9: Precorrin 8X <=> Hydrogenobyrinate (R05177, EC 5.4.99.61). Catalysed by precorrin-8X/cobalt-precorrin-8 methylmutase: cobH (MPHLCCUG_02698).
Step 10: Hydrogenobyrinate => Hydrogenobyrinate a,c diamide. Hydrogenobyrinate + 2 L-Glutamine + 2 ATP + 2 H2O <=> Hydrogenobyrinate a,c diamide + 2 Orthophosphate + 2 L-Glutamate + 2 ADP (R05224, EC 6.3.5.9). Catalysed by cobyrinic acid a,c-diamide synthase: cobB_1 (MPHLCCUG_03209).
Step 11: Hydrogenobyrinate a,c diamide => Cob(II)yrinate a,c diamide. Hydrogenobyrinate a,c diamide + Cobalt ion + ATP + H2O <=> Cob(II)yrinate a,c diamide + Orthophosphate + ADP + H+ (R05227, EC 6.6.1.2). Catalysed by cobaltochelatase CobN: cobN (MPHLCCUG_02562).

Heme biosynthesis, plants and bacteria, glutamate => heme (module M00121, partly present)
Step 1: L-Glutamate => L-Glutamyl-tRNA(Glu). tRNA(Glu) + L-Glutamate + ATP <=> L-Glutamyl-tRNA(Glu) + Diphosphate + AMP (R05578, EC 6.1.1.17). Catalysed by glutamyl-tRNA synthetase: gltX_1 (MPHLCCUG_00284), gltX_2 (MPHLCCUG_02055).
Step 2: L-Glutamyl-tRNA(Glu) => (S)-4-Amino-5-oxopentanoate. Reaction R04109 (hemA), as in step 1 of module M00926.
Step 3: (S)-4-Amino-5-oxopentanoate => 5-Aminolevulinate. Reaction R02272 (hemL2), as in step 2 of module M00926.
Step 4: 5-Aminolevulinate => Porphobilinogen. Reaction R00036 (hemB), as in step 3 of module M00926.
Step 5: Porphobilinogen => Hydroxymethylbilane. Reaction R00084 (hemC), as in step 4 of module M00926.
Step 6: Hydroxymethylbilane => Uroporphyrinogen III. Reaction R03165 (nasF), as in step 5 of module M00926.
Step 7: Uroporphyrinogen III => Coproporphyrinogen III. Reaction R03197 (hemE), as in step 6 of module M00926.
Step 8: Coproporphyrinogen III => Protoporphyrinogen IX. Reaction R03220 or R06895.
